A KEGG organism pathway
Organism: Variovorax sp. PAMC28562 (Prokaryotes > Bacteria > Betaproteobacteria > Variovorax)
Genes are placed on KEGG's reference pathway by orthology. The organism may not use every step.

Genes
mutS (H7F36_13500): (GenBank) DNA mismatch repair protein MutS [K03555]
mutL (H7F36_13890): (GenBank) DNA mismatch repair endonuclease MutL [K03572]
H7F36_03955: ATP-dependent helicase [K03657; EC 5.6.2.4]
H7F36_11830: UvrD-helicase domain-containing protein [K03657; EC 5.6.2.4]
sbcB (H7F36_18515): (GenBank) exodeoxyribonuclease I [K01141; EC 3.1.11.1]
xseB (H7F36_11890): (GenBank) exodeoxyribonuclease VII small subunit [K03602; EC 3.1.11.6]
recJ (H7F36_00665): (GenBank) single-stranded-DNA-specific exonuclease RecJ [K07462; EC 3.1.-.-]
ssb (H7F36_04055): (GenBank) single-stranded DNA-binding protein [K03111]
dnaE (H7F36_19815): (GenBank) DNA polymerase III subunit alpha [K02337; EC 2.7.7.7]
H7F36_05570: DNA polymerase III subunit beta [K02338; EC 2.7.7.7]
dnaX (H7F36_15695): (GenBank) DNA polymerase III subunit gamma/tau [K02343; EC 2.7.7.7]
H7F36_03875: DNA polymerase III subunit delta [K02340; EC 2.7.7.7]
H7F36_16980: DNA polymerase III subunit delta' [K02341; EC 2.7.7.7]
dnaQ (H7F36_20395): (GenBank) DNA polymerase III subunit epsilon [K02342; EC 2.7.7.7]
H7F36_18080: DNA polymerase III subunit chi [K02339; EC 2.7.7.7]
ligA (H7F36_16480): (GenBank) NAD-dependent DNA ligase LigA [K01972; EC 6.5.1.2]

The pathway described above: Mismatch repair - Variovorax sp. PAMC28562
KEGG pathway vax03430
Class: Genetic Information Processing > Replication and repair

DNA mismatch repair (MMR) is a highly conserved biological pathway that plays a key role in maintaining genomic stability. MMR corrects DNA mismatches generated during DNA replication, thereby preventing mutations from becoming permanent in dividing cells. MMR also suppresses homologous recombination and was recently shown to play a role in DNA damage signaling. Defects in MMR are associated with genome-wide instability, predisposition to certain types of cancer including HNPCC, resistance to certain chemotherapeutic agents, and abnormalities in meiosis and sterility in mammalian systems. The Escherichia coli MMR pathway has been extensively studied and is well characterized. In E. coli, the mismatch-activated MutS-MutL-ATP complex licenses MutH to incise the nearest unmethylated GATC sequence. UvrD and an exonuclease generate a gap. This gap is filled by pol III and DNA ligase. The GATC sites are then methylated by Dam. Several human MMR proteins have been identified based on their homology to E. coli MMR proteins. These include human homologs of MutS and MutL. Although E. coli MutS and MutL proteins are homodimers, human MutS and MutL homologs are heterodimers. The role of hemimethylated dGATC sites as a signal for strand discrimination is not conserved from E. coli to human. Human MMR is presumed to be nick-directed in vivo, and is thought to discriminate daughter and template strands using a strand-specific nick.
